AGORA2 Staphylococcus aureus subsp aureus DSM 20231: Transport, extracellular (part 1 of 2)
Organism: Staphylococcus aureus subsp aureus DSM 20231
191 reactions and 151 genes.

1. 2-Oxobutanoate transport via proton symport, reversible
   2-Oxobutanoate [extracellular space] + proton [extracellular space] <=> 2-Oxobutanoate [cytosol] + proton [cytosol]

2. Acetaldehyde Reversible Transport
   Acetaldehyde [extracellular space] <=> Acetaldehyde [cytosol]

3. N-Acetyl-D-glucosamine transport via PEP:Pyr PTS, EC 2.7.1.69
   N-acetyl-D-glucosamine [extracellular space] + Phosphoenolpyruvate [cytosol] => N-acetyl-D-glucosamine 6-phosphate(2-) [cytosol] + Pyruvate [cytosol]
   Genes: (AA076_RS01105 or AA076_RS08765) and (AA076_RS01105 or AA076_RS08765) and AA076_RS05340 and unknown gene

4. N-acetylneuraminic acid uptake via ABC transporter
   N-acetylneuraminate [extracellular space] + ATP [cytosol] + Water [cytosol] => N-acetylneuraminate [cytosol] + ADP [cytosol] + proton [cytosol] + hydrogenphosphate [cytosol]

5. R acetoin diffusion
   (R)-Acetoin [extracellular space] <=> (R)-Acetoin [cytosol]

6. acetate transporter
   Acetate [extracellular space] <=> Acetate [cytosol]

7. Adenosine Transport Cnt3
   Adenosine [extracellular space] + proton [extracellular space] <=> Adenosine [cytosol] + proton [cytosol]
   Genes: AA076_RS02495

8. 2-oxoglutarate reversible transport via symport
   2-Oxoglutarate [extracellular space] + proton [extracellular space] <=> 2-Oxoglutarate [cytosol] + proton [cytosol]
   Genes: AA076_RS13900

9. L-alanyl-L-aspartate transport via ABC system
   L-alanyl-L-aspartate [extracellular space] + ATP [cytosol] + Water [cytosol] => ADP [cytosol] + L-alanyl-L-aspartate [cytosol] + proton [cytosol] + hydrogenphosphate [cytosol]
   Genes: (AA076_RS04845 or AA076_RS04865) or (AA076_RS04835 or AA076_RS04875) or (AA076_RS04860 or AA076_RS04840) or AA076_RS12655 or (AA076_RS00950 or AA076_RS04850 or AA076_RS04855)

10. L-alanyl-L-glutamine transport via ABC system
   L-alanyl-L-glutamine [extracellular space] + ATP [cytosol] + Water [cytosol] => ADP [cytosol] + L-alanyl-L-glutamine [cytosol] + proton [cytosol] + hydrogenphosphate [cytosol]
   Genes: (AA076_RS04845 or AA076_RS04865) or (AA076_RS04835 or AA076_RS04875) or (AA076_RS04860 or AA076_RS04840) or AA076_RS12655 or (AA076_RS04850 or AA076_RS04855 or AA076_RS00950)

11. L-alanyl-L-glutamate transport via ABC system
   L-alanyl-L-glutamate [extracellular space] + ATP [cytosol] + Water [cytosol] => ADP [cytosol] + L-alanyl-L-glutamate [cytosol] + proton [cytosol] + hydrogenphosphate [cytosol]
   Genes: (AA076_RS04845 or AA076_RS04865) or (AA076_RS04875 or AA076_RS04835) or (AA076_RS04840 or AA076_RS04860) or AA076_RS12655 or (AA076_RS04850 or AA076_RS04855 or AA076_RS00950)

12. L-alanylglycine transport via ABC system
   L-alanylglycine [extracellular space] + ATP [cytosol] + Water [cytosol] => ADP [cytosol] + L-alanylglycine [cytosol] + proton [cytosol] + hydrogenphosphate [cytosol]
   Genes: (AA076_RS04865 or AA076_RS04845) or (AA076_RS04875 or AA076_RS04835) or (AA076_RS04840 or AA076_RS04860) or AA076_RS12655 or (AA076_RS04850 or AA076_RS04855 or AA076_RS00950)

13. L-alanyl-L-histidine transport via ABC system
   L-alanyl-L-histidine [extracellular space] + ATP [cytosol] + Water [cytosol] => ADP [cytosol] + L-alanyl-L-histidine [cytosol] + proton [cytosol] + hydrogenphosphate [cytosol]
   Genes: (AA076_RS04865 or AA076_RS04845) or (AA076_RS04835 or AA076_RS04875) or (AA076_RS04860 or AA076_RS04840) or AA076_RS12655 or (AA076_RS00950 or AA076_RS04850 or AA076_RS04855)

14. L-alanyl-L-leucine transport via ABC system
   L-alanyl-L-leucine [extracellular space] + ATP [cytosol] + Water [cytosol] => ADP [cytosol] + L-alanyl-L-leucine [cytosol] + proton [cytosol] + hydrogenphosphate [cytosol]
   Genes: (AA076_RS04845 or AA076_RS04865) or (AA076_RS04875 or AA076_RS04835) or (AA076_RS04860 or AA076_RS04840) or AA076_RS12655 or (AA076_RS04855 or AA076_RS04850 or AA076_RS00950)

15. Transport of Alanine via Pat4
   L-alanine [extracellular space] <=> L-alanine [cytosol]
   Genes: 1241616.3.1151.peg or 1241616.3.1806.peg

16. L-alanyl-L-threonine transport via ABC system
   L-alanyl-L-threonine [extracellular space] + ATP [cytosol] + Water [cytosol] => ADP [cytosol] + L-alanyl-L-threonine [cytosol] + proton [cytosol] + hydrogenphosphate [cytosol]
   Genes: (AA076_RS04845 or AA076_RS04865) or (AA076_RS04835 or AA076_RS04875) or (AA076_RS04860 or AA076_RS04840) or AA076_RS12655 or (AA076_RS04850 or AA076_RS04855 or AA076_RS00950)

17. L-alanine transport in via proton symport
   L-alanine [extracellular space] + proton [extracellular space] => L-alanine [cytosol] + proton [cytosol]
   Genes: AA076_RS06845

18. Alanine-Sodium Symporter
   L-alanine [extracellular space] + Sodium [extracellular space] => L-alanine [cytosol] + Sodium [cytosol]
   Genes: AA076_RS04960

19. arbutin transport via PEP:Pyr PTS
   Arbutin [extracellular space] + Phosphoenolpyruvate [cytosol] => Arbutin 6-phosphate [cytosol] + Pyruvate [cytosol]
   Genes: unknown gene and AA076_RS05340 and unknown genes

20. L-arabinose transport via ABC system, EC 3.6.3.17
   L-arabinose [extracellular space] + ATP [cytosol] + Water [cytosol] => ADP [cytosol] + L-arabinose [cytosol] + proton [cytosol] + hydrogenphosphate [cytosol]
   Genes: AA076_RS00820

21. L-arginine transport via ABC system, EC 3.6.3.21
   L-arginine [extracellular space] + ATP [cytosol] + Water [cytosol] => ADP [cytosol] + L-arginine [cytosol] + proton [cytosol] + hydrogenphosphate [cytosol]
   Genes: 1241616.3.1309_30.peg

22. Y+Lat2 Utilized Transport
   L-arginine [extracellular space] + Ornithine [cytosol] <=> L-arginine [cytosol] + Ornithine [extracellular space]
   Genes: 1241616.3.1998.peg or 1241616.3.628.peg

23. arsenobetaine transport in via ABC system
   Arsenobetaine [extracellular space] + ATP [cytosol] + Water [cytosol] => ADP [cytosol] + Arsenobetaine [cytosol] + proton [cytosol] + hydrogenphosphate [cytosol]
   Genes: AA076_RS03575 and unknown genes

24. arsenobetaine transport in via proton symport
   Arsenobetaine [extracellular space] + proton [extracellular space] <=> Arsenobetaine [cytosol] + proton [cytosol]
   Genes: AA076_RS06805 or AA076_RS11130

25. arsenite transport via diffusion
   arsenite [extracellular space] <=> arsenite [cytosol]
   Genes: AA076_RS14150 or AA076_RS09025

26. Arsenate transport via permease
   arsenate [extracellular space] <=> arsenate [cytosol]
   Genes: AA076_RS09025 or AA076_RS14150

27. L-aspartate reversible transport via proton symport
   L-aspartate [extracellular space] + proton [extracellular space] <=> L-aspartate [cytosol] + proton [cytosol]
   Genes: AA076_RS12175

28. Biotin transport via ABC system
   ATP [cytosol] + Biotin [extracellular space] + Water [cytosol] => ADP [cytosol] + Biotin [cytosol] + proton [cytosol] + hydrogenphosphate [cytosol]
   Genes: 1241616.3.1648_16.peg

29. Benzamide transport via proton symport
   Benzamide [extracellular space] + proton [extracellular space] <=> Benzamide [cytosol] + proton [cytosol]

30. beta-glucuronidase reaction product export Benzoate
   benzoate [cytosol] => benzoate [extracellular space]

31. Calcium transport via proton antiport, irreversible
   calcium(2+) [extracellular space] + proton [cytosol] => calcium(2+) [cytosol] + proton [extracellular space]

32. cadmium transport out via ABC system, EC 3.6.3.3, 3.6.3.46
   ATP [cytosol] + Cadmium [cytosol] + Water [cytosol] => ADP [cytosol] + Cadmium [extracellular space] + proton [cytosol] + hydrogenphosphate [cytosol]
   Genes: AA076_RS13155 or AA076_RS14100

33. L-cysteinylglycine transport via ABC system
   ATP [cytosol] + L-cysteinylglycine [extracellular space] + Water [cytosol] => ADP [cytosol] + L-cysteinylglycine [cytosol] + proton [cytosol] + hydrogenphosphate [cytosol]
   Genes: (AA076_RS04865 or AA076_RS04845) or (AA076_RS04875 or AA076_RS04835) or (AA076_RS04840 or AA076_RS04860) or AA076_RS12655 or (AA076_RS00950 or AA076_RS04850 or AA076_RS04855)

34. choline transport via ABC system
   ATP [cytosol] + Choline [extracellular space] + Water [cytosol] => ADP [cytosol] + Choline [cytosol] + proton [cytosol] + hydrogenphosphate [cytosol]
   Genes: (AA076_RS12540 and AA076_RS12535 and AA076_RS12545 and AA076_RS12550) or AA076_RS03580

35. choline transport via proton symport, reversible
   Choline [extracellular space] + proton [extracellular space] <=> Choline [cytosol] + proton [cytosol]
   Genes: AA076_RS13460

36. Choline ABC transport
   ATP [cytosol] + Choline sulfate [extracellular space] + Water [cytosol] => ADP [cytosol] + Choline sulfate [cytosol] + proton [cytosol] + hydrogenphosphate [cytosol]
   Genes: AA076_RS12550 and AA076_RS12535 and AA076_RS12540 and AA076_RS12545

37. CO2 Transporter via Diffusion
   Carbon dioxide [extracellular space] <=> Carbon dioxide [cytosol]

38. cobalt transport in/out via permease (no H+)
   Co2+ [cytosol] <=> Co2+ [extracellular space]
   Genes: AA076_RS12145 or AA076_RS11975

39. L-carnitine transport via ABC system
   ATP [cytosol] + L-Carnitine [extracellular space] + Water [cytosol] => ADP [cytosol] + L-Carnitine [cytosol] + proton [cytosol] + hydrogenphosphate [cytosol]
   Genes: AA076_RS12535 and AA076_RS12540 and AA076_RS12545 and AA076_RS12550

40. Crotono-betaine ABC transport
   ATP [cytosol] + crotonobetaine [extracellular space] + Water [cytosol] => ADP [cytosol] + crotonobetaine [cytosol] + proton [cytosol] + hydrogenphosphate [cytosol]
   Genes: unknown gene and AA076_RS03575 and unknown gene

41. L-cysteine transport via ABC system, EC 3.6.3.21
   ATP [cytosol] + L-cysteine [extracellular space] + Water [cytosol] => ADP [cytosol] + L-cysteine [cytosol] + proton [cytosol] + hydrogenphosphate [cytosol]
   Genes: 1241616.3.1782_19.peg

42. cytidine transport in via proton symport
   Cytidine [extracellular space] + proton [extracellular space] => Cytidine [cytosol] + proton [cytosol]
   Genes: AA076_RS02495

43. Cytidine Transport in via Sodium Symport
   Cytidine [extracellular space] + Sodium [extracellular space] => Cytidine [cytosol] + Sodium [cytosol]
   Genes: AA076_RS01405

44. diacetyl transport out via proton antiport
   Diacetyl [cytosol] + proton [extracellular space] => Diacetyl [extracellular space] + proton [cytosol]

45. deoxyadenosine transport in via proton symport reversible
   2-deoxyadenosine [extracellular space] + proton [extracellular space] <=> 2-deoxyadenosine [cytosol] + proton [cytosol]
   Genes: AA076_RS02495 and unknown gene

46. D-Alanine Transport via Proton Symport
   D-alanine [extracellular space] + proton [extracellular space] <=> D-alanine [cytosol] + proton [cytosol]
   Genes: (AA076_RS08595 or AA076_RS12485) or AA076_RS06845 or ((AA076_RS12485 or AA076_RS08595) and unknown gene)

47. deoxycytidine transport in via proton symport reversible
   Deoxycytidine [extracellular space] + proton [extracellular space] <=> Deoxycytidine [cytosol] + proton [cytosol]
   Genes: AA076_RS02495

48. Gemcitabine (2,2-difluorodeoxycytidine) Purine nucleoside ABC transporter
   ATP [cytosol] + Gemcitabine [extracellular space] + Water [cytosol] => ADP [cytosol] + Gemcitabine [cytosol] + proton [cytosol] + hydrogenphosphate [cytosol]

49. 2,2-Difluorodeoxyuridine export
   2,2-Difluorodeoxyuridine [cytosol] => 2,2-Difluorodeoxyuridine [extracellular space]

50. deoxyguanosine transport in via proton symport
   Deoxyguanosine [extracellular space] + proton [extracellular space] => Deoxyguanosine [cytosol] + proton [cytosol]
   Genes: AA076_RS02495

51. deoxyinosine transport in via proton symport
   Deoxyinosine [extracellular space] + proton [extracellular space] => Deoxyinosine [cytosol] + proton [cytosol]
   Genes: AA076_RS02495

52. Deoxyribose transport via ABC system
   ATP [cytosol] + 2-deoxy-D-ribose [extracellular space] + Water [cytosol] => ADP [cytosol] + 2-deoxy-D-ribose [cytosol] + proton [cytosol] + hydrogenphosphate [cytosol]
   Genes: unknown gene and AA076_RS01135 and unknown genes

53. d_Serine transport via proton symport
   proton [extracellular space] + D-serine [extracellular space] <=> proton [cytosol] + D-serine [cytosol]
   Genes: AA076_RS08595 or AA076_RS12485

54. deoxyuridine transport in via proton symport
   Deoxyuridine [extracellular space] + proton [extracellular space] => Deoxyuridine [cytosol] + proton [cytosol]
   Genes: AA076_RS02495

55. D-Lactate Transport via Proton Symport
   proton [extracellular space] + D-lactate [extracellular space] <=> proton [cytosol] + D-lactate [cytosol]

56. ethanol reversible transport via proton symport
   Ethanol [extracellular space] + proton [extracellular space] <=> Ethanol [cytosol] + proton [cytosol]

57. Fucose 1-phosphate transport via phosphate antiport
   L-Fucose 1-phosphate [extracellular space] + 2 hydrogenphosphate [cytosol] <=> L-Fucose 1-phosphate [cytosol] + 2 hydrogenphosphate [extracellular space]
   Genes: AA076_RS00860

58. iron (II) transport via ABC system
   ATP [cytosol] + Fe2+ [extracellular space] + Water [cytosol] => ADP [cytosol] + Fe2+ [cytosol] + proton [cytosol] + hydrogenphosphate [cytosol]
   Genes: AA076_RS13290 or AA076_RS13115

59. iron (III) transport via ABC system, EC 3.6.3.30
   ATP [cytosol] + Fe3+ [extracellular space] + Water [cytosol] => ADP [cytosol] + Fe3+ [cytosol] + proton [cytosol] + hydrogenphosphate [cytosol]

60. iron III transport
   Fe3+ [extracellular space] => Fe3+ [cytosol]
   Genes: AA076_RS01560 and AA076_RS01565

61. Ferrichrome transport via ABC module
   ATP [cytosol] + Ferrichrome [extracellular space] + Water [cytosol] => ADP [cytosol] + Ferrichrome [cytosol] + proton [cytosol] + hydrogenphosphate [cytosol]
   Genes: ((AA076_RS03645 or AA076_RS03650) and AA076_RS03660 and AA076_RS03655) or unknown genes and AA076_RS03185 and unknown gene) or (AA076_RS11060 and AA076_RS11065) or (AA076_RS11070 or AA076_RS05100 or AA076_RS00330)

62. iron (III) dicitrate transport via ABC system
   ATP [cytosol] + 2 Citrate [extracellular space] + Fe3+ [extracellular space] + Water [cytosol] => ADP [cytosol] + 2 Citrate [cytosol] + Fe3+ [cytosol] + proton [cytosol] + hydrogenphosphate [cytosol]
   Genes: AA076_RS03000

63. Folate Transport by ABCa11
   ATP [cytosol] + Folate [cytosol] + Water [cytosol] => ADP [cytosol] + Folate [extracellular space] + proton [cytosol] + hydrogenphosphate [cytosol]
   Genes: 1241616.3.1588_27.peg

64. formate transport in via proton symport
   Formate [extracellular space] + proton [extracellular space] <=> Formate [cytosol] + proton [cytosol]
   Genes: AA076_RS12270 or AA076_RS01360

65. D-fructose transport via PEP:Pyr PTS
   D-Fructose [extracellular space] + Phosphoenolpyruvate [cytosol] => D-Fructose 1-phosphate [cytosol] + Pyruvate [cytosol]
   Genes: AA076_RS03455 and AA076_RS03455 and AA076_RS05340 and unknown gene and AA076_RS03455

66. Glucose-6-phosphate transport via phosphate antiport
   D-Glucose 6-phosphate [extracellular space] + 2 hydrogenphosphate [cytosol] => D-Glucose 6-phosphate [cytosol] + 2 hydrogenphosphate [extracellular space]
   Genes: AA076_RS00860

67. Galactitol transport via PEP:Pyr PTS
   galactitol [extracellular space] + Phosphoenolpyruvate [cytosol] => Galactitol 1-phosphate [cytosol] + Pyruvate [cytosol]
   Genes: AA076_RS01005 and unknown gene and AA076_RS05340 and AA076_RS01010 and AA076_RS01015

68. D-galactose transport via ABC system, EC 3.6.3.17
   ATP [cytosol] + D-Galactose [extracellular space] + Water [cytosol] => ADP [cytosol] + D-Galactose [cytosol] + proton [cytosol] + hydrogenphosphate [cytosol]

69. D-glucosamine transport via PEP:Pyr PTS
   D-Glucosamine [extracellular space] + Phosphoenolpyruvate [cytosol] => D-Glucosamine 6-phosphate [cytosol] + Pyruvate [cytosol]
   Genes: unknown gene and AA076_RS05340

70. gbbtn[c] ABC transport
   ATP [cytosol] + gamma-butyrobetaine [extracellular space] + Water [cytosol] => ADP [cytosol] + gamma-butyrobetaine [cytosol] + proton [cytosol] + hydrogenphosphate [cytosol]
   Genes: unknown gene and AA076_RS03575 and unknown gene

71. D-gluconate transport via proton symport, reversible
   D-gluconate [extracellular space] + proton [extracellular space] <=> D-gluconate [cytosol] + proton [cytosol]
   Genes: AA076_RS12845

72. D-glucose transport via ABC system, EC 3.6.3.17
   ATP [cytosol] + D-glucose [extracellular space] + Water [cytosol] => ADP [cytosol] + D-glucose [cytosol] + proton [cytosol] + hydrogenphosphate [cytosol]
   Genes: AA076_RS00820

73. D-glucose transport via PEP:Pyr PTS
   D-glucose [extracellular space] + Phosphoenolpyruvate [cytosol] => D-Glucose 6-phosphate [cytosol] + Pyruvate [cytosol]
   Genes: ((AA076_RS13040 or AA076_RS00730) and (AA076_RS00730 or AA076_RS13040 or AA076_RS07200) and (AA076_RS00730 or AA076_RS13040)) or ((AA076_RS13040 or AA076_RS00730) and (AA076_RS07200 or AA076_RS13040 or AA076_RS00730) and (AA076_RS13040 or AA076_RS00730) and unknown gene and AA076_RS05340) or (AA076_RS00985 and AA076_RS00985)

74. L-glutamine transport via ABC system, EC 3.6.3.21
   ATP [cytosol] + L-glutamine [extracellular space] + Water [cytosol] => ADP [cytosol] + L-glutamine [cytosol] + proton [cytosol] + hydrogenphosphate [cytosol]
   Genes: 1241616.3.1308_24.peg

75. L-glutamate transport via ABC system, EC 3.6.3.21
   ATP [cytosol] + L-glutamate [extracellular space] + Water [cytosol] => ADP [cytosol] + L-glutamate [cytosol] + proton [cytosol] + hydrogenphosphate [cytosol]
   Genes: AA076_RS09535

76. L-glutamate transport via proton symport, reversible
   L-glutamate [extracellular space] + proton [extracellular space] <=> L-glutamate [cytosol] + proton [cytosol]
   Genes: AA076_RS12175

77. Glycyl-L-asparagine transport via ABC system
   ATP [cytosol] + Glycyl-L-asparagine [extracellular space] + Water [cytosol] => ADP [cytosol] + Glycyl-L-asparagine [cytosol] + proton [cytosol] + hydrogenphosphate [cytosol]
   Genes: (AA076_RS04865 or AA076_RS04845) or (AA076_RS04875 or AA076_RS04835) or (AA076_RS04860 or AA076_RS04840) or AA076_RS12655 or (AA076_RS04855 or AA076_RS04850 or AA076_RS00950)

78. Glycyl-L-aspartate transport via ABC system
   ATP [cytosol] + Glycyl-L-aspartate [extracellular space] + Water [cytosol] => ADP [cytosol] + Glycyl-L-aspartate [cytosol] + proton [cytosol] + hydrogenphosphate [cytosol]
   Genes: (AA076_RS04865 or AA076_RS04845) or (AA076_RS04875 or AA076_RS04835) or (AA076_RS04840 or AA076_RS04860) or AA076_RS12655 or (AA076_RS00950 or AA076_RS04850 or AA076_RS04855)

79. Glycine betaine transport via ABC system
   ATP [cytosol] + glycine betaine [extracellular space] + Water [cytosol] => ADP [cytosol] + glycine betaine [cytosol] + proton [cytosol] + hydrogenphosphate [cytosol]
   Genes: (unknown gene and AA076_RS03575 and unknown gene) or AA076_RS03575

80. Glycine betaine transport via proton symport, reversible
   glycine betaine [extracellular space] + proton [extracellular space] <=> glycine betaine [cytosol] + proton [cytosol]
   Genes: AA076_RS06805 or AA076_RS11130

81. glycerol-3-phosphate transport in via proton symport irreversible
   Glycerol 3-phosphate [extracellular space] + proton [extracellular space] => Glycerol 3-phosphate [cytosol] + proton [cytosol]
   Genes: AA076_RS01525

82. Gly-Cys ABC transporter
   ATP [cytosol] + Gly-Cys [extracellular space] + Water [cytosol] => ADP [cytosol] + Gly-Cys [cytosol] + proton [cytosol] + hydrogenphosphate [cytosol]
   Genes: (AA076_RS04865 or AA076_RS04845) or (AA076_RS04835 or AA076_RS04875) or (AA076_RS04860 or AA076_RS04840) or AA076_RS12655 or (AA076_RS00950 or AA076_RS04855 or AA076_RS04850)

83. Glycerol Transport via Channel
   Glycerol [cytosol] <=> Glycerol [extracellular space]
   Genes: AA076_RS06480

84. Glycyl-L-glutamine transport via ABC system
   ATP [cytosol] + Glycyl-L-glutamine [extracellular space] + Water [cytosol] => ADP [cytosol] + Glycyl-L-glutamine [cytosol] + proton [cytosol] + hydrogenphosphate [cytosol]
   Genes: (AA076_RS04865 or AA076_RS04845) or (AA076_RS04875 or AA076_RS04835) or (AA076_RS04840 or AA076_RS04860) or AA076_RS12655 or (AA076_RS04855 or AA076_RS04850 or AA076_RS00950)

85. Glycyl-L-glutamate transport via ABC system
   ATP [cytosol] + Glycyl-L-glutamate [extracellular space] + Water [cytosol] => ADP [cytosol] + Glycyl-L-glutamate [cytosol] + proton [cytosol] + hydrogenphosphate [cytosol]
   Genes: (AA076_RS04865 or AA076_RS04845) or (AA076_RS04835 or AA076_RS04875) or (AA076_RS04840 or AA076_RS04860) or AA076_RS12655 or (AA076_RS00950 or AA076_RS04850 or AA076_RS04855)

86. Transport of Glycylleucine by the Apical Pept1 Amino Acid Transporters
   Glycylleucine [extracellular space] + proton [extracellular space] => Glycylleucine [cytosol] + proton [cytosol]
   Genes: (AA076_RS04845 or AA076_RS04865) or (AA076_RS04835 or AA076_RS04875) or (AA076_RS04840 or AA076_RS04860) or AA076_RS12655 or (AA076_RS04850 or AA076_RS04855 or AA076_RS00950)

87. Glycyl-L-methionine transport via ABC system
   ATP [cytosol] + Glycyl-L-methionine [extracellular space] + Water [cytosol] => ADP [cytosol] + Glycyl-L-methionine [cytosol] + proton [cytosol] + hydrogenphosphate [cytosol]
   Genes: (AA076_RS04845 or AA076_RS04865) or (AA076_RS04835 or AA076_RS04875) or (AA076_RS04840 or AA076_RS04860) or AA076_RS12655 or (AA076_RS00950 or AA076_RS04850 or AA076_RS04855)

88. Glycyl-L-phenylalanine transport via ABC system
   ATP [cytosol] + Glycylphenylalanine [extracellular space] + Water [cytosol] => ADP [cytosol] + Glycylphenylalanine [cytosol] + proton [cytosol] + hydrogenphosphate [cytosol]
   Genes: (AA076_RS04865 or AA076_RS04845) or (AA076_RS04835 or AA076_RS04875) or (AA076_RS04860 or AA076_RS04840) or AA076_RS12655 or (AA076_RS04850 or AA076_RS04855 or AA076_RS00950)